Model Exported from COBRA Toolbox (emilpaulitz/PCM): proline biosynthesis I
Organism: an organism or community that the file does not name
10 reactions and 4 genes.

- L GLUTAMATE GAMMA SEMIALDEHYDE <=> H+ + L DELTA1 PYRROLINE 5 CARBOXYLATE + H2O in the dark_Mitochondrion. SPONTPRO-RXN:NIL, no gene assigned.
- L GLUTAMATE GAMMA SEMIALDEHYDE <=> H+ + L DELTA1 PYRROLINE 5 CARBOXYLATE + H2O in the light_Mitochondrion. SPONTPRO-RXN:NIL, no gene assigned.
- L-GLUTAMATE-GAMMA-SEMIALDEHYDE_c <=> L-DELTA1-PYRROLINE-5-CARBOXYLATE_c in the dark_Plastid. SPONTPRO-RXN:NIL, no gene assigned.
- H+ [dark_Cytoplasm] + L-DELTA1-PYRROLINE-5-CARBOXYLATE_c [dark_Plastid] + NADH [dark_Cytoplasm] => L-Proline [dark_Cytoplasm] + NAD [dark_Cytoplasm]. PYRROLINECARBREDUCT-RXN:Pyrroline-5-carboxylate reductase (EC 1.5.1.2), encoded by COBRAProtein848 [SOLYC02G068640.2].
- NADPH [dark_Cytoplasm] + H+ [dark_Cytoplasm] + L-DELTA1-PYRROLINE-5-CARBOXYLATE_c [dark_Plastid] => L-Proline [dark_Cytoplasm] + NADP [dark_Cytoplasm]. PYRROLINECARBREDUCT-RXN:Pyrroline-5-carboxylate reductase (EC 1.5.1.2), encoded by COBRAProtein848 [SOLYC02G068640.2].
- L-GLUTAMATE-GAMMA-SEMIALDEHYDE_c <=> L-DELTA1-PYRROLINE-5-CARBOXYLATE_c in the light_Plastid. SPONTPRO-RXN:NIL, no gene assigned.
- H+ [light_Cytoplasm] + L-DELTA1-PYRROLINE-5-CARBOXYLATE_c [light_Plastid] + NADH [light_Cytoplasm] => L-Proline [light_Cytoplasm] + NAD [light_Cytoplasm]. PYRROLINECARBREDUCT-RXN:Pyrroline-5-carboxylate reductase (EC 1.5.1.2), encoded by COBRAProtein848 [SOLYC02G068640.2].
- NADPH [light_Cytoplasm] + H+ [light_Cytoplasm] + L-DELTA1-PYRROLINE-5-CARBOXYLATE_c [light_Plastid] => L-Proline [light_Cytoplasm] + NADP [light_Cytoplasm]. PYRROLINECARBREDUCT-RXN:Pyrroline-5-carboxylate reductase (EC 1.5.1.2), encoded by COBRAProtein848 [SOLYC02G068640.2].
- 0.15 H+ [dark_Cytoplasm] + 0.65 ATP [dark_Cytoplasm] + 0.35 aATP [dark_Cytoplasm] + L-Glutamate [dark_Cytoplasm] => L-GLUTAMATE-5-P [dark_Plastid] + 0.5 aADP [dark_Cytoplasm] + 0.5 ADP [dark_Cytoplasm]. GLUTKIN-RXN:Glutamate 5-kinase (EC 2.7.2.11), encoded by COBRAProtein841 [SOLYC06G019170.2] or COBRAProtein842 [SOLYC08G043170.2] or COBRAProtein840 [SOLYC00G026860.1].
- 0.15 H+ [light_Cytoplasm] + 0.65 ATP [light_Cytoplasm] + 0.35 aATP [light_Cytoplasm] + L-Glutamate [light_Cytoplasm] => L-GLUTAMATE-5-P [light_Plastid] + 0.5 aADP [light_Cytoplasm] + 0.5 ADP [light_Cytoplasm]. GLUTKIN-RXN:Glutamate 5-kinase (EC 2.7.2.11), encoded by COBRAProtein841 [SOLYC06G019170.2] or COBRAProtein842 [SOLYC08G043170.2] or COBRAProtein840 [SOLYC00G026860.1].

Genes: COBRAProtein841, COBRAProtein842, COBRAProtein840, COBRAProtein848